One subsystem of Path2Models BMID000000141376, a genome-scale metabolic model of Phenylobacterium zucineum (strain HLK1): 2 reactions and 2 genes.
The model assigns no subsystems; reactions are grouped by the KEGG pathway of their KEGG reaction, so a group may be only a fragment of its pathway. Arrows are two-way because the pipeline did not curate directions.

reaction | equation | compartment | EC | gene rule | PMID
L-tyrosine:2-oxoglutarate aminotransferase | 2-oxoglutarate + L-tyrosine zwitterion <-> 3-(4-hydroxyphenyl)pyruvate + L-glutamate | intracellular | 2.6.1.1, 2.6.1.5, 2.6.1.57, 2.6.1.9 | PHZ_c2292 or PHZ_c2751 | -
L-Tyrosine:oxygen oxidoreductase (deaminating) | H(+) + H2O + dioxygen + L-tyrosine zwitterion <-> H(+) + NH4(+) + 3-(4-hydroxyphenyl)pyruvate + hydrogen peroxide | intracellular | 1.4.3.2 | PHZ_c2292 or PHZ_c2751 | -

Genes: PHZ_c2292, PHZ_c2751

Subsystem: Isoquinoline alkaloid biosynthesis